997890.6 (emmamglass/PATHGENN): Porphyrin and chlorophyll metabolism
Organism: Bacteroides uniformis CL03T12C37
30 reactions and 34 genes.
The model file names no subsystems; reactions are grouped by the subsystem or pathway that their identifiers have in BiGG, VMH, KEGG or MetaCyc, so a group may be only a fragment of its pathway.
The model names genes by KEGG entries, such as bun:Bun01g_25530. These are probably homologs, not this organism's own genes.

1. Anaerobic Cobalt Chelatase, EC 4.99.1.3
   Co2+ + Sirohydrochlorin <-> Cobalt-precorrin 2 + 2 H+  (cytosol)
   Genes: bun:Bun01g_25530 or kal:KALB_1452 or bun:Bun01g_25600

2. S-adenosyl-L-methionine:cobalt-factor-II C20-methyltransferase, EC 2.1.1.151
   S-Adenosyl-L-methionine + Cobalt-precorrin 2 <-> Cobalt-factor III + S-Adenosyl-homocysteine + H+  (cytosol)
   Genes: bun:Bun01g_25380

3. S-Adenosyl-L-Methionine:Cobalt-Precorrin-5B (C1)-Methyltransferase, EC 2.1.1.195
   Cobalt-precorrin 5B + S-Adenosyl-L-methionine <-> Cobalt-precorrin 6 + S-Adenosyl-homocysteine + H+  (cytosol)
   Genes: fpa:FPR_29210 or fpr:FP2_02770 or pth:PTH_0951 or bun:Bun01g_25480

4. S-Adenosyl-L-methionine:precorrin-3B C17-methyltransferase, EC 2.1.1.131
   Precorrin 3B + S-Adenosyl-L-methionine <-> Precorrin 4 + S-Adenosyl-homocysteine + 2 H+  (cytosol)
   Genes: tfr:BR63_04725 or ful:C4N20_15045

5. precorrin-3B C17-methyltransferase, EC 2.1.1.131
   Cobalt-precorrin 3 + S-Adenosyl-L-methionine <-> Cobalt-precorrin 4 + S-Adenosyl-homocysteine + H+  (cytosol)
   Genes: tfr:BR63_04725 or ful:C4N20_15045

6. S-Adenosyl-L-methionine:precorrin-4 C20-methyltransferase, EC 2.1.1.130
   Precorrin 2 + S-Adenosyl-L-methionine <-> Precorrin 3A + S-Adenosyl-homocysteine + H+  (cytosol)
   Genes: bun:Bun01g_25380

7. S-Adenosyl-L-Methionine:1-Precorrin-6Y C5,15-Methyltransferase (C-12-Decarboxylating), EC 2.1.1.132
   Precorrin 6B + 2 S-Adenosyl-L-methionine <-> Precorrin 8 + CO2 + 2 S-Adenosyl-homocysteine + 2 H+  (cytosol)
   Genes: bun:Bun01g_25500

8. S-adenosyl-L-methionine:precorrin-4 C11 methyltransferase, EC 2.1.1.133
   S-Adenosyl-L-methionine + Precorrin 4 <-> Precorrin 5 + S-Adenosyl-homocysteine + H+  (cytosol)
   Genes: pft:JBW_02359

9. Precorrin-4 C11-Methyltransferase, EC 2.1.1.133
   S-Adenosyl-L-methionine + Cobalt-precorrin 4 <-> Cobalt-precorrin 5 + S-Adenosyl-homocysteine  (cytosol)
   Genes: pft:JBW_02359

10. Ferroxidase, Iron Ii:Oxygen Oxidoreductase, EC 1.16.3.1
   4 Fe2+ + O2 + 4 H+ <-> 4 fe3 + 2 H2O  (cytosol)
   Genes: saci:Sinac_7157 or pbor:BSF38_03864 or pot:E2E27_06810

11. Coproporphyrinogen-Iii:S-Adenosyl-L-Methionine Oxidoreductase(Decarboxylating), EC 1.3.98.3, 1.3.99.22
   CoproporphyrinogenIII + 2 S-Adenosyl-L-methionine <-> ProtoporphyrinogenIX + 2 CO2 + 2 L-Methionine + 2 5'-Deoxyadenosine  (cytosol)
   Genes: pet:PEIBARAKI_5567 or csr:Cspa_c34350

12. ATP:cobinamide Cobeta-adenosyltransferase, EC 2.5.1.17
   Cobinamide + ATP <-> Adenosyl cobinamide + Triphosphate  (cytosol)
   Genes: bun:Bun01g_10620 or bun:Bun01g_25730

13. ATP:cob(I)yrinic acid-a,c-diamide Cobeta-adenosyltransferase, EC 2.5.1.17
   Cob(I)yrinate diamide + ATP <-> Adenosyl cobyrinate diamide + Triphosphate  (cytosol)
   Genes: bun:Bun01g_10620 or bun:Bun01g_25730

14. Atp:Cob(I)Alamin Co-Beta-Adenosyltransferase, EC 2.5.1.17
   Cbl + ATP <-> Calomide + Triphosphate  (cytosol)
   Genes: bun:Bun01g_10620 or bun:Bun01g_25730

15. Cobs, EC 2.7.8.26
   alpha-Ribazole + Adenosylcobinamide-GDP <-> H+ + GMP + Calomide  (cytosol)
   Genes: bun:Bun01g_25840

16. adenosylcobyric acid synthase (glutamine-hydrolysing), EC 6.3.5.10
   4 H2O + 4 ATP + 4 L-Glutamine + Adenosyl cobyrinate diamide <-> Adenosylcobyric acid + 4 ADP + 4 Phosphate + 4 L-Glutamate + 4 H+  (cytosol)
   Genes: bun:Bun01g_25780

17. Cobyrinate:L-Glutamine Amido-Ligase (Adp-Forming), EC 6.3.5.11
   Cobyrinate + 2 H2O + 2 ATP + 2 L-Glutamine <-> Cob(II)yrinate diamide + 2 ADP + 2 Phosphate + 2 L-Glutamate + 2 H+  (cytosol)
   Genes: bun:Bun01g_25690

18. rxn06887, EC 6.3.5.9
   Hydrogenobyrinate + 2 H2O + 2 ATP + 2 L-Glutamine <-> Hydrogenobyrinate diamide + 2 ADP + 2 Phosphate + 2 L-Glutamate + 2 H+  (cytosol)
   Genes: bun:Bun01g_25690

19. Hydrogenobyrinic-Acid-A,C-Diamide:Cobalt Cobalt-Ligase (Adp-Forming), EC 6.6.1.2
   H2O + ATP + Co2+ + Hydrogenobyrinate diamide <-> ADP + Phosphate + 5 H+ + Cob(II)yrinate diamide  (cytosol)
   Genes: bun:Bun01g_25580

20. Adenosylcobinamide-Phosphate Synthase, EC 6.3.1.10
   ATP + (R)-1-Aminopropan-2-yl phosphate + Adenosylcobyric acid <-> Adenosyl cobinamide phosphate + ADP + Phosphate + H+  (cytosol)
   Genes: thv:ADU37_CDS17790 or bun:Bun01g_25800

21. rxn04413, EC 2.7.1.156
   GTP + Adenosyl cobinamide <-> GDP + H+ + Adenosyl cobinamide phosphate  (cytosol)
   Genes: bun:Bun01g_25860

22. Adenosyl cobinamide phosphate guanyltransferase, EC 2.7.7.62
   GTP + Adenosyl cobinamide phosphate <-> Adenosylcobinamide-GDP + PPi  (cytosol)
   Genes: bun:Bun01g_25860

23. Adenosyl cobinamide kinase, EC 2.7.1.156
   Adenosyl cobinamide + ATP <-> Adenosyl cobinamide phosphate + ADP + H+  (cytosol)
   Genes: bun:Bun01g_25860

24. adenosylcobyric acid:(R)-1-aminopropan-2-ol ligase (ADP-forming), EC 6.3.1.10
   1-Aminopropan-2-ol + ATP + Adenosylcobyric acid <-> ADP + Phosphate + H+ + Adenosyl cobinamide  (cytosol)
   Genes: thv:ADU37_CDS17790 or bun:Bun01g_25800

25. Hydroxymethylbilane hydro-lyase(cyclizing), EC 4.2.1.75
   Hydroxymethylbilane <-> UroporphyrinogenIII + H2O  (cytosol)
   Genes: ial:IALB_0540 or bun:Bun01g_07290

26. Heme O Biosynthesis, EC 2.5.1.-
   Heme + Farnesyldiphosphate + H2O <-> hemeO + PPi + H+  (cytosol)
   Genes: bzg:C4H11_13110

27. Magnesium-protoporphyrin IX chelatase, EC 6.6.1.1
   Mg + Protoporphyrin + H2O + ATP <-> Mg-protoporphyrin IX + ADP + Phosphate + 3 H+  (cytosol)
   Genes: mka:MK0192 or nda:Ndas_1621

28. L-threonine-O-3-phosphate carboxy-lyase, EC 4.1.1.81
   L-Threonine phosphate + H+ -> (R)-1-Aminopropan-2-yl phosphate + CO2  (cytosol)
   Genes: bun:Bun01g_25790

29. CobT, EC 2.4.2.21
   Dimethylbenzimidazole + Nicotinate ribonucleotide <-> H+ + Niacin + alpha-Ribazole 5'-phosphate  (cytosol)
   Genes: bun:Bun01g_25850

30. alpha-ribazole 5-phosphate phosphatase, EC 3.1.3.73
   alpha-Ribazole 5'-phosphate + H2O -> alpha-Ribazole + Phosphate  (cytosol)
   Genes: bun:Bun01g_25830

Genes: bun:Bun01g_25530, kal:KALB_1452, bun:Bun01g_25600, saci:Sinac_7157, pbor:BSF38_03864, pot:E2E27_06810, pet:PEIBARAKI_5567, csr:Cspa_c34350, bun:Bun01g_10620, bun:Bun01g_25730, fpa:FPR_29210, fpr:FP2_02770, pth:PTH_0951, bun:Bun01g_25480, tfr:BR63_04725, ful:C4N20_15045, bun:Bun01g_25840, bun:Bun01g_25380, bun:Bun01g_25780, ial:IALB_0540, bun:Bun01g_07290, bzg:C4H11_13110, mka:MK0192, nda:Ndas_1621, bun:Bun01g_25790, thv:ADU37_CDS17790, bun:Bun01g_25800, bun:Bun01g_25500, bun:Bun01g_25690, bun:Bun01g_25580, pft:JBW_02359, bun:Bun01g_25830, bun:Bun01g_25850, bun:Bun01g_25860